Peptidoglycan biosynthesis in Corynebacterium diphtheriae (strain CDCE 8392)
Subsystem of Path2Models BMID000000140906, a genome-scale metabolic model of Corynebacterium diphtheriae (strain CDCE 8392). It holds 15 reactions and 21 genes.
The model assigns no subsystems; reactions are grouped by the KEGG pathway of their KEGG reaction, so a group may be only a fragment of its pathway. Arrows are two-way because the pipeline did not curate directions.

1. UDP-N-acetylmuramoyl-L-alanyl-D-glutamyl-meso-2,6-diaminoheptanedioate:D-alanyl-D-alanine ligase(ADP-forming) (MNXR5251_i), EC 6.3.2.10, 6.3.2.15
   H(+) + UDP-N-acetylmuramoyl-L-alanyl-D-glutamyl-6-carboxy-L-lysyl-D-alanyl-D-alanine + ADP + phosphate <-> UDP-N-acetylmuramoyl-L-alanyl-D-gamma-glutamyl-meso-2,6-diaminoheptanedioate(4-) + ATP + D-alanyl-D-alanine  (intracellular)
   Genes: CDCE8392_1509 or MetaCyc_GHJP_1545_MONOMER
   KEGG R04617

2. D-alanine:D-alanine ligase (ADP-forming) (MNXR614_i), EC 6.3.2.4
   H(+) + D-alanyl-D-alanine + ADP + phosphate <-> 2 D-alanine zwitterion + ATP  (intracellular)
   Genes: CDCE8392_1033 or MetaCyc_GHJP_1058_MONOMER
   KEGG R01150

3. UDP-N-acetylmuramoyl-L-alanyl-D-glutamyl-L-lysine:alanyl-D-alanine ligase (ADP-forming) (MNXR56012_i), EC 6.3.2.10
   H(+) + ADP + UDP-N-acetyl-alpha-D-muramoyl-L-alanyl-gamma-D-glutamyl-L-lysyl-D-alanyl-D-alanine + phosphate <-> ATP + D-alanyl-D-alanine + UDP-N-acetylmuramoyl-L-alanyl-D-gamma-glutamyl-L-lysine(3-)  (intracellular)
   Genes: CDCE8392_1509
   KEGG R04573

4. UDP-N-acetylmuramoyl-L-alanyl-D-glutamate:L-lysine gamma-ligase (ADP-forming) (MNXR55972_i), EC 6.3.2.7
   H(+) + ADP + UDP-N-acetylmuramoyl-L-alanyl-D-gamma-glutamyl-L-lysine(3-) + phosphate <-> ATP + L-lysinium(1+) + UDP-N-acetylmuramoyl-L-alanyl-D-glutamate(4-)  (intracellular)
   Genes: MetaCyc_GHJP_1546_MONOMER
   KEGG R02786

5. UDP-N-acetylmuramoyl-L-alanyl-D-glutamate:(L)-meso-2,6-diaminoheptanedioate gamma-ligase (ADP-forming) (MNXR5186_i), EC 6.3.2.13
   H(+) + UDP-N-acetylmuramoyl-L-alanyl-D-gamma-glutamyl-meso-2,6-diaminoheptanedioate(4-) + ADP + phosphate <-> ATP + meso-2,6-diaminopimelic acid dizwitterion + UDP-N-acetylmuramoyl-L-alanyl-D-glutamate(4-)  (intracellular)
   Genes: CDCE8392_1510 or MetaCyc_GHJP_1546_MONOMER
   KEGG R02788

6. UDP-N-acetylmuramoyl-L-alanine:D-glutamate ligase(ADP-forming) (MNXR5205_i), EC 6.3.2.9
   H(+) + ADP + phosphate + UDP-N-acetylmuramoyl-L-alanyl-D-glutamate(4-) <-> UDP-N-acetylmuramoyl-L-alaninate(3-) + ATP + D-glutamate  (intracellular)
   Genes: CDCE8392_1507 or MetaCyc_GHJP_1543_MONOMER
   KEGG R02783

7. UDP-N-acetylmuramate:L-alanine ligase (ADP-forming) (MNXR55986_i), EC 6.3.2.8
   H(+) + UDP-N-acetylmuramoyl-L-alaninate(3-) + ADP + phosphate <-> ATP + L-alanine zwitterion + UDP-N-acetyl-alpha-D-muramate  (intracellular)
   Genes: CDCE8392_1504 or MetaCyc_GHJP_1540_MONOMER
   KEGG R03193

8. UDP-N-acetylmuramate:NADP+ oxidoreductase (MNXR56251_i), EC 1.1.1.158
   H(+) + NADH(2-) + UDP-N-acetyl-3-O-(1-carboxylatovinyl)-alpha-D-glucosamine <-> UDP-N-acetyl-alpha-D-muramate + NAD(+)  (intracellular)
   Genes: CDCE8392_0334
   KEGG R03191

9. UDP-N-acetylmuramate:NADP+ oxidoreductase (MNXR55988_i), EC 1.1.1.158
   H(+) + UDP-N-acetyl-3-O-(1-carboxylatovinyl)-alpha-D-glucosamine + NADPH <-> NADP(+) + UDP-N-acetyl-alpha-D-muramate  (intracellular)
   Genes: CDCE8392_0334 or MetaCyc_GHJP_348_MONOMER
   KEGG R03192

10. undecaprenyl-diphosphate phosphohydrolase (MNXR56541_i), EC 3.6.1.27
   H2O + Undecaprenyl diphosphate <-> H(+) + ditrans,octacis-undecaprenyl phosphate + phosphate  (intracellular)
   Genes: CDCE8392_1163 or MetaCyc_GHJP_1193_MONOMER
   KEGG R05627

11. UDPMurAc(oyl-L-Ala-D-gamma-Glu-L-Lys-D-Ala-D-Ala):undecaprenyl-phosphate phospho-N-acetylmuramoyl-pentapeptide-transferase (MNXR59903_i), EC 2.7.8.13
   undecaprenyldiphosphonato-N-acetylmuramoyl-L-alanyl-D-gamma-glutamyl-L-lysyl-D-alanyl-D-alanine + UMP(2-) <-> UDP-N-acetyl-alpha-D-muramoyl-L-alanyl-gamma-D-glutamyl-L-lysyl-D-alanyl-D-alanine + ditrans,octacis-undecaprenyl phosphate  (intracellular)
   Genes: CDCE8392_1508
   KEGG R05629

12. UDP-N-acetylmuramoyl-L-alanyl-gamma-D-glutamyl-meso-2,6-diaminopimeloyl-D-alanyl-D-alanine:undecaprenyl-phosphate phospho-N-acetylmuramoyl-pentapeptide-transferase (MNXR36199_i), EC 2.7.8.13
   UDP-N-acetylmuramoyl-L-alanyl-D-glutamyl-6-carboxy-L-lysyl-D-alanyl-D-alanine + ditrans,octacis-undecaprenyl phosphate <-> N-acetylmuramoyl-L-alanyl-D-glutamyl-meso-2,6-diaminopimelyl-D-alanyl-D-alanine-diphosphoundecaprenol + UMP(2-)  (intracellular)
   Genes: CDCE8392_1508 or MetaCyc_GHJP_971_MONOMER or MetaCyc_GHJP_1544_MONOMER
   KEGG R05630

13. UDP-N-acetyl-D-glucosamine:undecaprenyl-diphospho-N-acetylmuramoyl-L-alanyl-gamma-D-glutamyl-meso-2,6-diaminopimeloyl-D-alanyl-D-alanine 4-beta-N-acetylglucosaminlytransferase (MNXR55985_i), EC 2.4.1.227
   H(+) + N-acetylmuramoyl-L-alanyl-D-glutamyl-meso-2,6-diaminopimelyl-D-alanyl-D-alanine-diphosphoundecaprenyl-N-acetylglucosamine + UDP <-> N-acetylmuramoyl-L-alanyl-D-glutamyl-meso-2,6-diaminopimelyl-D-alanyl-D-alanine-diphosphoundecaprenol + UDP-N-acetyl-alpha-D-glucosamine(2-)  (intracellular)
   Genes: CDCE8392_1505 or MetaCyc_GHJP_1541_MONOMER
   KEGG R05032, R06174

14. Phosphoenolpyruvate:UDP-N-acetyl-D-glucosamine 1-carboxyvinyl-transferase (MNXR55980_i), EC 2.5.1.7
   UDP-N-acetyl-alpha-D-glucosamine(2-) + phosphoenolpyruvate <-> UDP-N-acetyl-3-O-(1-carboxylatovinyl)-alpha-D-glucosamine + phosphate  (intracellular)
   Genes: CDCE8392_1760 or MetaCyc_GHJP_1808_MONOMER
   KEGG R00660

15. UDP-N-acetyl-D-glucosamine:N-acetyl-alpha-D-muramyl(oyl-L-Ala-gamma-D-Glu-L-Lys-D-Ala-D-Ala)-diphosphoundecaprenol 4-beta-N-acetylglucosaminlytransferase (MNXR55984_i), EC 2.4.1.227
   H(+) + undecaprenyldiphosphonato-N-acetyl-(N-acetylglucosaminyl)muramoyl-L-alanyl-gamma-D-glutamyl-L-lysyl-D-alanyl-D-alanine + UDP <-> undecaprenyldiphosphonato-N-acetylmuramoyl-L-alanyl-D-gamma-glutamyl-L-lysyl-D-alanyl-D-alanine + UDP-N-acetyl-alpha-D-glucosamine(2-)  (intracellular)
   Genes: CDCE8392_1505 or MetaCyc_GHJP_1541_MONOMER
   KEGG R05662, R06173

Genes: CDCE8392_1509, MetaCyc_GHJP_1545_MONOMER, CDCE8392_1510, MetaCyc_GHJP_1546_MONOMER, CDCE8392_1504, MetaCyc_GHJP_1540_MONOMER, CDCE8392_1507, MetaCyc_GHJP_1543_MONOMER, CDCE8392_1033, MetaCyc_GHJP_1058_MONOMER, CDCE8392_1760, MetaCyc_GHJP_1808_MONOMER, CDCE8392_0334, MetaCyc_GHJP_348_MONOMER, CDCE8392_1163, MetaCyc_GHJP_1193_MONOMER, CDCE8392_1505, MetaCyc_GHJP_1541_MONOMER, CDCE8392_1508, MetaCyc_GHJP_971_MONOMER, MetaCyc_GHJP_1544_MONOMER